Pyruvate metabolism in Lacticaseibacillus casei DSM 20011 = JCM 1134 = ATCC 393
Subsystem of Lactobacillus casei subsp. casei ATCC 393 (Tjmoutinho/Lactobacillus), a genome-scale metabolic model of Lacticaseibacillus casei DSM 20011 = JCM 1134 = ATCC 393. It holds 9 reactions and 22 genes.
The model file names no subsystems; reactions are grouped by the subsystem or pathway that their identifiers have in BiGG, VMH, KEGG or MetaCyc, so a group may be only a fragment of its pathway.

reaction | equation | compartment | EC | gene rule | PMID
(R)-Lactate:ferricytochrome-c 2-oxidoreductase | 2 Cytochrome c3+ + D-Lactate <=> Pyruvate + 2 H+ + 2 Cytochrome c2+ | cytosol | 1.1.2.4 | 219334_._4_._peg_._2011 or 219334_._4_._peg_._2601 or 219334_._4_._peg_._87 | -
Pyruvate:oxygen 2-oxidoreductase (phosphorylating) | O2 + Phosphate + Pyruvate + H+ => CO2 + H2O2 + Acetylphosphate | cytosol | 1.2.3.3 | 219334_._4_._peg_._1714 or 219334_._4_._peg_._1992 | -
(R)-Lactate:NAD+ oxidoreductase | NAD + D-Lactate <=> NADH + Pyruvate + H+ | cytosol | 1.1.1.28 | (219334_._4_._peg_._2011 or 219334_._4_._peg_._2601 or 219334_._4_._peg_._87) or (219334_._4_._peg_._2011 or 219334_._4_._peg_._2601 or 219334_._4_._peg_._87) | -
(S)-Lactate:ferricytochrome-c 2-oxidoreductase | 2 Cytochrome c3+ + L-Lactate <=> Pyruvate + 2 H+ + 2 Cytochrome c2+ | cytosol | 1.1.2.3 | 219334_._4_._peg_._1211 or 219334_._4_._peg_._2415 or 219334_._4_._peg_._2470 or 219334_._4_._peg_._436 | -
ATP:pyruvate,phosphate phosphotransferase | ATP + Phosphate + Pyruvate <=> PPi + AMP + Phosphoenolpyruvate + 2 H+ | cytosol | 2.7.9.1 | 219334_._4_._peg_._2185 | -
Acetyl-CoA:formate C-acetyltransferase | Acetyl-CoA + Formate <=> CoA + Pyruvate | cytosol | 2.3.1.54 | (219334_._4_._peg_._1316 or 219334_._4_._peg_._1623 or 219334_._4_._peg_._1624 or 219334_._4_._peg_._1626) or (219334_._4_._peg_._1318 or 219334_._4_._peg_._1622) | -
oxaloacetate carboxy-lyase (pyruvate-forming) | Oxaloacetate + H+ => CO2 + Pyruvate | cytosol | 1.1.1.38, 1.1.1.40, 4.1.1.112 | 219334_._4_._peg_._1784 or 219334_._4_._peg_._1792 or 219334_._4_._peg_._1791 or 219334_._4_._peg_._1396 | -
(S)-malate:NAD+ oxidoreductase (decarboxylating) | NAD + L-Malate => NADH + CO2 + Pyruvate | cytosol | 1.1.1.38, 1.1.1.39 | 219334_._4_._peg_._556 | -
(S)-lactate acetaldehyde-lyase (formate-forming) | L-Lactate <=> Formate + Acetaldehyde | cytosol | 4.1.2.36 | 219334_._4_._peg_._218 | -

Genes: 219334_._4_._peg_._1714, 219334_._4_._peg_._1992, 219334_._4_._peg_._2011, 219334_._4_._peg_._2601, 219334_._4_._peg_._87, 219334_._4_._peg_._1784, 219334_._4_._peg_._1792, 219334_._4_._peg_._1791, 219334_._4_._peg_._1396, 219334_._4_._peg_._1211, 219334_._4_._peg_._2415, 219334_._4_._peg_._2470, 219334_._4_._peg_._436, 219334_._4_._peg_._2185, 219334_._4_._peg_._556, 219334_._4_._peg_._218, 219334_._4_._peg_._1316, 219334_._4_._peg_._1623, 219334_._4_._peg_._1624, 219334_._4_._peg_._1626, 219334_._4_._peg_._1318, 219334_._4_._peg_._1622